# Galactose metabolism - Francisella tularensis subsp. holarctica F92
KEGG pathway fts00052
Organism: Francisella tularensis subsp. holarctica F92 (Prokaryotes > Bacteria > other Gammaproteobacteria > Francisella)
Projected from a reference pathway through KEGG orthologs, so not all of it need apply to this organism.
Only part of this genome's gene assignments is listed here.
Class: Metabolism > Carbohydrate metabolism

UDP-Gal biosynthesis, Gal => UDP-Gal (module M00554, complete in this genome):
(1) alpha-D-Galactose => alpha-D-Galactose 1-phosphate. ATP + alpha-D-Galactose <=> ADP + alpha-D-Galactose 1-phosphate (R01092, EC 2.7.1.6). Catalysed by galactokinase: F92_07795.
(2) alpha-D-Galactose 1-phosphate <=> UDP-alpha-D-galactose. UDP-glucose + alpha-D-Galactose 1-phosphate <=> D-Glucose 1-phosphate + UDP-alpha-D-galactose (R00955, EC 2.7.7.12). Catalysed by UDPglucose--hexose-1-phosphate uridylyltransferase: F92_07790.

Further reactions:
UDP-alpha-D-galactose <=> UDP-glucose. UDP-glucose <=> UDP-alpha-D-galactose (R00291, EC 5.1.3.2). Catalysed by UDP-glucose 4-epimerase: F92_07970.
alpha-D-Glucose <=> alpha-D-Glucose 6-phosphate. ATP + alpha-D-Glucose <=> ADP + alpha-D-Glucose 6-phosphate (R01786, EC 2.7.1.2). Catalysed by glucokinase: glk (F92_02185); glucokinase: F92_07080, F92_08475.
Sucrose => D-Glucose + D-Fructose. Sucrose + H2O <=> D-Fructose + D-Glucose (R00801, EC 3.2.1.26). Catalysed by beta-fructofuranosidase: F92_00300.
Raffinose => Melibiose. Raffinose + H2O <=> Melibiose + D-Fructose (R02410, EC 3.2.1.26). Catalysed by beta-fructofuranosidase: F92_00300.
Stachyose => D-Gal alpha 1->6D-Gal alpha 1->6D-Glucose. Stachyose + H2O <=> D-Gal alpha 1->6D-Gal alpha 1->6D-Glucose + D-Fructose (R03635, EC 3.2.1.26). Catalysed by beta-fructofuranosidase: F92_00300.
D-Glucose 1-phosphate <=> alpha-D-Glucose 6-phosphate (R00959, EC 5.4.2.2). Catalysed by phosphoglucomutase: F92_02625.

Modules complete in this genome:
UDP-Gal biosynthesis, Gal => UDP-Gal (M00554)
